Exchange and demand reactions in an organism or community that the file does not name
Subsystem of cochliobolus_maize_leaf_community (niazchebuet/mazie_CH), a genome-scale metabolic model of an organism or community that the file does not name. It holds 88 reactions.

Boundary reactions, extracellular space, leaves the system: Acetate (extracellular); Carbon dioxide (extracellular); D-Glucose (extracellular); Proton (extracellular); Hydrogen peroxide (extracellular); D-Lactate (extracellular); Glycogen; Cellobiose (extracellular); Ammonia (extracellular).

Boundary reactions, extracellular space, both ways: Oxygen (extracellular); Water (extracellular); Oxygen (extracellular); Orthophosphate (extracellular); Sulfate (extracellular).

Boundary reactions, cytosol, leaves the system: A. niger biomass.

Boundary reactions, compartment l, leaves the system: 160SQDG; Biomass (iRS1563).

Boundary reactions, compartment f, leaves the system: Betaine; Indole Acetate Auxin; Homo-Ser; Amino-Acids-20; 2-Ketoglutarate; Cit; Glutathione; Isochorismate; D-Sorbitol; UDP; Dihydrobiopterin; Sugar; Glycerol-3P; S-Adenosyl-L-Methionine; Adenine; Guanine; Folate; Ca+2; Sugar-Alcohols; Myo-Inositol; Diacylglycerol; Maltose.

Boundary reactions, compartment f, both ways: Hydrogen Sulfide; Cl-; Hn; Na+; Magnesium Cation; Fe+2; Diphosphate; Arsenite; Fe+3; K+.

Boundary reactions, Golgi apparatus, leaves the system: Betaine; Indole Acetate Auxin; Homo-Ser; Amino-Acids-20; 2-Ketoglutarate; Cit; Glutathione; Isochorismate; D-Sorbitol; UDP; Dihydrobiopterin; Sugar; Glycerol-3P; S-Adenosyl-L-Methionine; Adenine; Guanine; Folate; Ammonia; Ca+2; Sugar-Alcohols; Myo-Inositol; Diacylglycerol; Maltose.

Boundary reactions, q, leaves the system: Phenethyl Acetate.

Boundary reactions, Golgi apparatus, both ways: H2O; Hydrogen Sulfide; Cl-; Hn; HCO3; Na+; Magnesium Cation; Oxygen; Fe+2; Orthophosphate; Diphosphate; CO2; Arsenite; Fe+3; K+.